One subsystem of Stanieria-Cyanosphaera (paromita98/RECONSTRUCTION-OF-GENOME-SCALE-METABOLIC-MODEL), a genome-scale metabolic model of Stanieria cyanosphaera: 19 reactions.

- CoA + 3-Oxoadipyl-CoA → Acetyl-CoA + Succinyl-CoA in the cytosol. Succinyl-CoA:acetyl-CoA C-acyltransferase (EC 2.3.1.9, 2.3.1.16), no gene assigned.
- Acetyl-CoA + Propionyl-CoA ⇌ CoA + 2-Methylacetoacetyl-CoA in the cytosol. acetyl-CoA:propanoyl-CoA 2-C-acetyltransferase (EC 2.3.1.9, 2.3.1.16), no gene assigned.
- Acetyl-CoA + Butyryl-CoA ⇌ CoA + 3-Oxohexanoyl-CoA in the cytosol. butanoyl-CoA:acetyl-CoA C-butanoyltransferase (EC 2.3.1.9, 2.3.1.16), no gene assigned.
- Acetyl-CoA + Octanoyl-CoA ⇌ CoA + 3-Oxodecanoyl-CoA in the cytosol. Octanoyl-CoA:acetyl-CoA C-acyltransferase (EC 2.3.1.9, 2.3.1.16), no gene assigned.
- Acetyl-CoA + Myristoyl-CoA ⇌ CoA + 3-Oxopalmitoyl-CoA in the cytosol. myristoyl-CoA:acetylCoA C-myristoyltransferase (EC 2.3.1.9, 2.3.1.16), no gene assigned.
- Acetyl-CoA + Decanoyl-CoA ⇌ CoA + 3-Oxododecanoyl-CoA in the cytosol. Decanoyl-CoA:acetyl-CoA C-acyltransferase (EC 2.3.1.9, 2.3.1.16), no gene assigned.
- Acetyl-CoA + Hexanoyl-CoA ⇌ CoA + 3-Oxooctanoyl-CoA in the cytosol. Hexanoyl-CoA:acetyl-CoA C-acyltransferase (EC 2.3.1.9, 2.3.1.16), no gene assigned.
- CoA + Benzoyl acetyl-CoA ⇌ H+ + Acetyl-CoA + Benzoyl-CoA in the cytosol. rxn03796 (EC 2.3.1.9, 2.3.1.16), no gene assigned.
- Acetyl-CoA + Acyl-CoA ⇌ CoA + 3-Oxoacyl-CoA in the cytosol. Acyl-CoA:acetyl-CoA C-acyltransferase (EC 2.3.1.9, 2.3.1.16), no gene assigned.
- Acetyl-CoA + Lauroyl-CoA ⇌ CoA + 3-Oxotetradecanoyl-CoA in the cytosol. Lauroyl-CoA:acetyl-CoA C-acyltransferase (EC 2.3.1.9, 2.3.1.16), no gene assigned.
- Acetyl-CoA + OPC6-CoA ⇌ CoA + 3-Oxo-OPC8-CoA in the cytosol. rxn07681 (EC 2.3.1.9, 2.3.1.16), no gene assigned.
- Acetyl-CoA + OPC4-CoA ⇌ CoA + 3-Oxo-OPC6-CoA in the cytosol. rxn07685 (EC 2.3.1.9, 2.3.1.16), no gene assigned.
- Acetyl-CoA + (+)-7-Isojasmonic acid CoA ⇌ CoA + 3-Oxo-OPC4-CoA in the cytosol. rxn07689 (EC 2.3.1.9, 2.3.1.16), no gene assigned.
- Acetyl-CoA + (4Z,7Z,10Z,13Z,16Z,19Z)-Docosahexaenoyl-CoA ⇌ CoA + (6Z,9Z,12Z,15Z,18Z,21Z)-3-Oxotetracosahexa-6,9,12,15,18,21-enoyl-CoA in the cytosol. rxn07727 (EC 2.3.1.9, 2.3.1.16), no gene assigned.
- Acetyl-CoA + (4Z,7Z,10Z,13Z,16Z)-Docosapentaenoyl-CoA ⇌ CoA + (6Z,9Z,12Z,15Z,18Z)-3-Oxotetracosapenta-6,9,12,15,18-enoyl-CoA in the cytosol. rxn07743 (EC 2.3.1.9, 2.3.1.16), no gene assigned.
- CoA + 7-Methyl-3-oxo-6-octenoyl-CoA ⇌ Acetyl-CoA + 5-Methylhex-4-enoyl-CoA in the cytosol. 7-methyl-3-oxo-6-octenoyl-CoA:acetyl-CoA C-acyltransferase (EC 2.3.1.9, 2.3.1.16), no gene assigned.
- CoA + 5-Methyl-3-oxo-4-hexenoyl-CoA ⇌ H+ + Acetyl-CoA + Dimethylacryloyl-CoA in the cytosol. 3-methylcrotonyl-CoA:acetyl-CoA C-acyltransferase (EC 2.3.1.9, 2.3.1.16), no gene assigned.
- CoA + 3alpha,7alpha-Dihydroxy-5beta-24-oxocholestanoyl-CoA → Propionyl-CoA + Chenodeoxyglycocholoyl-CoA in the cytosol. acetyl-CoA C-acyltransferase, putative / 3-ketoacyl-CoA thiolase, putative (EC 2.3.1.9, 2.3.1.16), no gene assigned.
- CoA + 3-Oxostearoyl-CoA → H+ + Acetyl-CoA + Palmitoyl-CoA in the cytosol. 3-ketoacyl-CoA thiolase (EC 2.3.1.9, 2.3.1.16), no gene assigned.

Subsystem: sitosterol degradation to androstenedione